AGORA2 Helicobacter pylori Hp P 16: Arginine and proline metabolism
Organism: Helicobacter pylori Hp P 16
23 reactions and 32 genes.
Reactions are grouped by the subsystem they have in other AGORA2 strains.

- 1-Pyrroline-4-hydroxy-2-carboxylate + Water + proton <=> 2,5-Dioxopentanoate + Ammonium in the cytoplasm. 1-Pyrroline-4-hydroxy-2-carboxylate aminohydrolase (decyclizing) (EC 3.5.4.22), encoded by AYS05_RS06665. MetaNetX MNXR93752.
- 5-Deoxyadenosine + Water => 5-deoxyribose + Adenine in the cytoplasm. 5-deoxyadenosine nuclosidase, no gene assigned.
- S-Adenosyl-L-methionine + proton => S-Adenosylmethioninamine + Carbon dioxide in the cytoplasm. Adenosylmethionine Decarboxylase (EC 4.1.1.50), no gene assigned. Rhea 15984; KEGG R00178; MetaNetX MNXR95455.
- 4-Guanidinobutanamide + Water => 4-Guanidinobutanoate + Ammonium in the cytoplasm. amidase (EC 3.5.1.4), encoded by AYS05_RS01340. MetaNetX MNXR81677.
- 4-Aminobutanoate + L-arginine <=> 4-Guanidinobutanoate + Ornithine in the cytoplasm. L-Arginine:glycine amidinotransferase, encoded by AYS05_RS06610 or WP_001155116.1.
- 2-Oxoglutarate + Ornithine => L-Glutamate 5-semialdehyde + L-glutamate in the cytoplasm. ornithine transaminase (EC 2.6.1.13), no gene assigned. MetaNetX MNXR32050.
- Water + 2-Phenylacetamide => Ammonium + phenylacetate in the cytoplasm. amidase (EC 3.5.1.4), encoded by AYS05_RS01340. MetaNetX MNXR81678.
- Acetamide + Water => Acetate + Ammonium in the cytoplasm. amidase (EC 3.5.1.4), encoded by AYS05_RS01340. MetaNetX MNXR81680.
- Acrylamide + Water => acrylate + Ammonium in the cytoplasm. amidase (EC 3.5.1.4), encoded by AYS05_RS01340. MetaNetX MNXR81681.
- L-arginine + proton => agmatinium(2+) + Carbon dioxide in the cytoplasm. arginine decarboxylase (EC 4.1.1.19), encoded by WP_001158579.1 or AYS05_RS02500. MetaNetX MNXR778.
- agmatinium(2+) + Water => N-Carbamoylputrescine + Ammonium in the cytoplasm. Agmantine deiminase (EC 3.5.3.12), encoded by AYS05_RS07435 or AYS05_RS00150 or WP_000827221.1 or WP_000827220.1. MetaNetX MNXR81576.
- creatinine + Water + proton <=> N-Methylhydantoin + Ammonium in the cytoplasm. Creatinine iminohydrolase, encoded by AYS05_RS04490 or AYS05_RS04500 or WP_000825060.1.
- 2-Oxoglutarate + erythro-4-hydroxy-L-glutamate(1-) => 4-hydroxy-2-oxoglutarate(2-) + L-glutamate in the cytoplasm. L-Erythro-4-Hydroxyglutamate:2-Oxoglutarate Aminotransferase (EC 2.6.1.1), encoded by WP_000967332.1 or AYS05_RS03815. MetaNetX MNXR33771.
- 4-hydroxy-2-oxoglutarate(2-) <=> glyoxylate + Pyruvate in the cytoplasm. 2-dehydro-3-deoxy-phosphogluconate aldolase (EC 4.1.2.14), encoded by (AYS05_RS02155 and AYS05_RS02155) or AYS05_RS02155. MetaNetX MNXR1487.
- gamma-glutamyl-gamma-butyraldehyde + Water + Nicotinamide adenine dinucleotide phosphate <=> gamma-glutamyl-gamma aminobutyric acid + 2 proton + Nicotinamide adenine dinucleotide phosphate - reduced in the cytoplasm. gamma-glutamyl-gamma aminobutyric acid dehydrogenase (EC 1.2.1.-), encoded by WP_000860946.1 or AYS05_RS05345. MetaNetX MNXR2598.
- gamma-glutamyl-gamma-butyraldehyde + Water + Nicotinamide adenine dinucleotide <=> gamma-glutamyl-gamma aminobutyric acid + 2 proton + Nicotinamide adenine dinucleotide - reduced in the cytoplasm. Gamma-glutamyl-gamma aminobutyric acid dehydrogenase, NAD (EC 1.2.1.-), encoded by AYS05_RS05345 or WP_000860946.1. MetaNetX MNXR85589.
- ATP + Reduced glutathione + Spermidine => ADP + Glutathionylspermidine + proton + hydrogenphosphate in the cytoplasm. Glutathionylspermidine synthetase (EC 6.3.1.8), encoded by WP_001197207.1. MetaNetX MNXR2823.
- 5-Methylthioadenosine + Water => 5-Methylthio-D-ribose + Adenine in the cytoplasm. methylthioadenosine nucleosidase (EC 3.2.2.16), no gene assigned. MetaNetX MNXR3638.
- Nicotinamide adenine dinucleotide phosphate + L-proline <=> 1-Pyrroline-5-carboxylate + 2 proton + Nicotinamide adenine dinucleotide phosphate - reduced in the cytoplasm. L-ProlineNADP+ 5-oxidoreductase (EC 1.5.1.2), encoded by WP_000404491.1 or AYS05_RS05195. MetaNetX MNXR7299.
- Nicotinamide adenine dinucleotide + L-proline => 1-Pyrroline-5-carboxylate + 2 proton + Nicotinamide adenine dinucleotide - reduced in the cytoplasm. L-ProlineNAD+ 5-Oxidoreductase (EC 1.5.1.2, 1.5.99.8), encoded by WP_000404491.1 or AYS05_RS05195. Rhea 14108; KEGG R01248; MetaNetX MNXR102303.
- Flavin adenine dinucleotide oxidized + L-proline => 1-Pyrroline-5-carboxylate + Flavin adenine dinucleotide reduced + proton in the cytoplasm. Proline Dehydrogenase (EC 1.5.-.-, 1.5.99.8), encoded by AYS05_RS00170. KEGG R10507; MetaNetX MNXR103187.
- trans-4-hydroxy-L-proline + Flavin adenine dinucleotide oxidized <=> L-1-Pyrroline-3-hydroxy-5-carboxylate + Flavin adenine dinucleotide reduced + proton in the cytoplasm. Proline dehydrogenase (trans-4-Hydroxy-L-proline) (EC 1.5.99.8), encoded by AYS05_RS00170. MetaNetX MNXR85051.
- Water + 2 proton + Urea => Carbon dioxide + 2 Ammonium in the cytoplasm. urease (EC 3.5.1.5), encoded by (AYS05_RS00255 and AYS05_RS00255 and AYS05_RS00250) or (AYS05_RS00225 and (AYS05_RS00235 or WP_000357428.1) and (WP_000238764.1 or AYS05_RS00230) and (WP_000583080.1 or AYS05_RS00240)) or AYS05_RS04255. MetaNetX MNXR84402.

Genes: AYS05_RS06665, AYS05_RS07435, AYS05_RS00150, WP_000827221.1, WP_000827220.1, AYS05_RS01340, AYS05_RS06610, WP_001155116.1, WP_001158579.1, AYS05_RS02500, AYS05_RS04490, AYS05_RS04500, WP_000825060.1, AYS05_RS02155, WP_000967332.1, AYS05_RS03815, WP_000860946.1, AYS05_RS05345, WP_001197207.1, WP_000404491.1, AYS05_RS05195, AYS05_RS00170, AYS05_RS00255, AYS05_RS00250, AYS05_RS00225, AYS05_RS00235, WP_000357428.1, WP_000238764.1, AYS05_RS00230, WP_000583080.1, AYS05_RS00240, AYS05_RS04255